Pyrimidine metabolism in an organism or community that the file does not name
Subsystem of Cola_base (Unsaif/metabolic_modelling_advancements), a genome-scale metabolic model of an organism or community that the file does not name. It holds 3 reactions and 3 genes.
The model file names no subsystems; reactions are grouped by the subsystem or pathway that their identifiers have in BiGG, VMH, KEGG or MetaCyc, so a group may be only a fragment of its pathway.

reaction | equation | compartment | EC | gene rule | PMID
DCMP deaminase | DCMP + H+ + H2O <=> DUMP + Ammonium | cytosol | 3.5.4.12 | WP_015264272.1 or WP_041739880.1 | -
ITP:cytidine 5'-phosphotransferase | Cytidine + ITP => CMP + H+ + IDP | cytosol | 2.7.1.48 | WP_015265016.1 | -
Uridine kinase (ITP:Uridine) | ITP + Uridine => H+ + IDP + UMP | cytosol | 2.7.1.48 | WP_015265016.1 | -

Genes: WP_015264272.1, WP_041739880.1, WP_015265016.1